One subsystem of miBC2022_Anaerotardibacter_muris_CLA_AA_M13-draft (thh32/MiMiC2), a genome-scale metabolic model of an organism or community that the file does not name: 10 reactions and 5 genes.

1. 2-phospho-D-glycerate hydro-lyase (phosphoenolpyruvate-forming), EC 4.2.1.11
   2-Phospho-D-glycerate <-> H2O + Phosphoenolpyruvate  (cytosol)
   Genes: NODE_2_length_297936_cov_54.711142_126005_124716

2. D-glucose-6-phosphate aldose-ketose-isomerase, EC 5.3.1.9
   D-glucose-6-phosphate <-> D-fructose-6-phosphate  (cytosol)

3. beta-D-Glucose 6-phosphate ketol-isomerase, EC 5.3.1.9
   beta-D-Glucose 6-phosphate <-> D-fructose-6-phosphate  (cytosol)

4. D-glyceraldehyde-3-phosphate aldose-ketose-isomerase, EC 5.3.1.1
   Glyceraldehyde3-phosphate <-> Glycerone-phosphate  (cytosol)
   Genes: NODE_3_length_236490_cov_50.923722_97970_98716

5. D-Glyceraldehyde-3-phosphate:NAD+ oxidoreductase(phosphorylating), EC 1.2.1.12
   Phosphate + NAD + Glyceraldehyde3-phosphate <-> H+ + NADH + 1,3-Bisphospho-D-glycerate  (cytosol)
   Genes: NODE_3_length_236490_cov_50.923722_95657_96646

6. ATP:3-phospho-D-glycerate 1-phosphotransferase, EC 2.7.2.3
   ATP + 3-Phosphoglycerate <-> ADP + 1,3-Bisphospho-D-glycerate  (cytosol)
   Genes: NODE_3_length_236490_cov_50.923722_96784_97950

7. 2-Phospho-D-glycerate 2,3-phosphomutase, EC 5.4.2.12
   2-Phospho-D-glycerate <-> 3-Phosphoglycerate  (cytosol)
   Genes: NODE_3_length_236490_cov_50.923722_98782_100302

8. alpha-D-Glucose 6-phosphate ketol-isomerase, EC 5.3.1.9
   D-glucose-6-phosphate <-> beta-D-Glucose 6-phosphate  (cytosol)

9. 3-Phospho-D-erythronate hydro-lyase, EC 4.2.1.11
   3-Phospho-D-erythronate <-> H2O + Phosphoenol-4-deoxy-3-tetrulosonate  (cytosol)
   Genes: NODE_2_length_297936_cov_54.711142_126005_124716

10. alpha-D-Glucose 6-phosphate ketol-isomerase, EC 5.3.1.9
   6-O-phosphonato-alpha-D-glucopyranose <-> 6-O-phosphonato-beta-D-fructofuranose  (cytosol)

Genes: NODE_2_length_297936_cov_54.711142_126005_124716, NODE_3_length_236490_cov_50.923722_97970_98716, NODE_3_length_236490_cov_50.923722_95657_96646, NODE_3_length_236490_cov_50.923722_96784_97950, NODE_3_length_236490_cov_50.923722_98782_100302

Subsystem: glycolysis III (from glucose)